Beta oxidation of unsaturated fatty acids (n-9) (mitochondrial) in Homo sapiens
Subsystem of blankName (saracardoso/Metabolic_Models), a genome-scale metabolic model of Homo sapiens. It holds 21 reactions and 14 genes.

1. MAR03218, EC 1.3.8.7, 1.3.8.8, 1.3.8.9, 1.3.99.-
   (13Z)-docosenoyl-CoA + FAD => FADH2 + trans,cis-2,13-docosadienoyl-CoA  (mitochondria)
   Genes: ACADVL or ACADL or ACADM or ACAD9

2. MAR03219, EC 4.2.1.17
   H2O + trans,cis-2,13-docosadienoyl-CoA => 3(S)-hydroxy-13-cis-docosenoyl-CoA  (mitochondria)
   Genes: HADHA and EHHADH and ECHS1

3. MAR03220, EC 1.1.1.35, 1.1.1.211
   3(S)-hydroxy-13-cis-docosenoyl-CoA + NAD+ => 3-oxo-13cis-docosenoyl-CoA + H+ + NADH  (mitochondria)
   Genes: HSD17B10 and HADHA and HADH

4. MAR03221, EC 2.3.1.16, 1.1.1.211
   3-oxo-13cis-docosenoyl-CoA + CoA => (11Z)-eicosenoyl-CoA + acetyl-CoA  (mitochondria)
   Genes: HADHA and HADHB and ACAA2

5. MAR03222, EC 1.3.8.7, 1.3.8.8, 1.3.8.9, 1.3.99.-
   (11Z)-eicosenoyl-CoA + FAD => FADH2 + trans,cis-2,11-eicosadienoyl-CoA  (mitochondria)
   Genes: ACADVL or ACADL or ACADM or ACAD9

6. MAR03223, EC 4.2.1.17
   H2O + trans,cis-2,11-eicosadienoyl-CoA => 3(S)-hydroxy-11-cis-eicosenoyl-CoA  (mitochondria)
   Genes: HADHA and EHHADH and ECHS1

7. MAR03224, EC 1.1.1.35, 1.1.1.211
   3(S)-hydroxy-11-cis-eicosenoyl-CoA + NAD+ => 3-oxo-11-cis-eicosenoyl-CoA + H+ + NADH  (mitochondria)
   Genes: HSD17B10 and HADHA and HADH

8. MAR03225, EC 2.3.1.16, 1.1.1.211
   3-oxo-11-cis-eicosenoyl-CoA + CoA => acetyl-CoA + oleoyl-CoA  (mitochondria)
   Genes: HADHA and HADHB and ACAA2

9. MAR03226, EC 1.3.8.7, 1.3.8.8, 1.3.8.9, 1.3.99.-
   FAD + oleoyl-CoA => FADH2 + trans,cis-octadeca-2,9-dienoyl-CoA  (mitochondria)
   Genes: ACADVL or ACADL or ACADM or ACAD9

10. MAR03227, EC 4.2.1.17
   H2O + trans,cis-octadeca-2,9-dienoyl-CoA => (S)-3-hydroxyoleyleoyl-CoA  (mitochondria)
   Genes: HADHA and EHHADH and ECHS1

11. MAR03228, EC 1.1.1.35, 1.1.1.211
   (S)-3-hydroxyoleyleoyl-CoA + NAD+ => 3-oxooleoyl-CoA + H+ + NADH  (mitochondria)
   Genes: HSD17B10 and HADHA and HADH

12. MAR03229, EC 2.3.1.16, 1.1.1.211
   3-oxooleoyl-CoA + CoA => 7-hexadecenoyl-CoA + acetyl-CoA  (mitochondria)
   Genes: HADHA and HADHB and ACAA2

13. MAR03230, EC 1.3.8.7, 1.3.8.8, 1.3.8.9, 1.3.99.-
   7-hexadecenoyl-CoA + FAD => FADH2 + trans,cis-hexadeca-2,7-dienoyl-CoA  (mitochondria)
   Genes: ACADVL or ACADL or ACADM or ACAD9
   Evidence: PMID 1047780, 8973539, 11135616

14. MAR03231, EC 4.2.1.17
   H2O + trans,cis-hexadeca-2,7-dienoyl-CoA => (S)-3-hydroxy-7-hexadecenoyl-CoA  (mitochondria)
   Genes: HADHA and EHHADH and ECHS1
   Evidence: PMID 9920399, 10407780, 9568246, 7923814

15. MAR03232, EC 1.1.1.35, 1.1.1.211
   (S)-3-hydroxy-7-hexadecenoyl-CoA + NAD+ => 3-oxo-7-hexadecenoyl-CoA + H+ + NADH  (mitochondria)
   Genes: HSD17B10 and HADHA and HADH
   Evidence: PMID 7923814, 8319713, 11427448, 9920399

16. MAR03233, EC 2.3.1.16, 1.1.1.211
   3-oxo-7-hexadecenoyl-CoA + CoA => 5-tetradecenoyl-CoA + acetyl-CoA  (mitochondria)
   Genes: HADHA and HADHB and ACAA2
   Evidence: PMID 7923814, 9920399, 9568246

17. MAR03234, EC 1.3.8.7, 1.3.8.8, 1.3.8.9, 1.3.99.-
   5-tetradecenoyl-CoA + FAD => FADH2 + trans,cis-myristo-2,5-dienoyl-CoA  (mitochondria)
   Genes: ACADVL or ACADL or ACADM or ACAD9
   Evidence: PMID 1047780, 8973539, 11135616

18. MAR03235, EC 4.2.1.17
   H2O + trans,cis-myristo-2,5-dienoyl-CoA => cis-(3S)-hydroxytetradec-5-enoyl-CoA  (mitochondria)
   Genes: HADHA and EHHADH and ECHS1
   Evidence: PMID 9568246, 7923814, 9920399, 10407780

19. MAR03236, EC 1.1.1.35, 1.1.1.211
   cis-(3S)-hydroxytetradec-5-enoyl-CoA + NAD+ => 3-oxomyrist-5-enoyl-CoA + H+ + NADH  (mitochondria)
   Genes: HSD17B10 and HADHA and HADH
   Evidence: PMID 8319713, 11427448, 9920399, 7923814

20. MAR03237, EC 2.3.1.16, 1.1.1.211
   3-oxomyrist-5-enoyl-CoA + CoA => (3Z)-dodecenoyl-CoA + acetyl-CoA  (mitochondria)
   Genes: HADHA and HADHB and ACAA2
   Evidence: PMID 9920399, 9568246, 7923814

21. MAR03239, EC 5.3.3.8, 5.3.3.-
   (2E)-dodecenoyl-CoA <=> (3Z)-dodecenoyl-CoA  (mitochondria)
   Genes: ECH1 or ECI1 or ECI2
   Evidence: PMID 8486162
   Rhea 23719, 23716; KEGG R04100; MetaNetX MNXR97183

Genes: ACADVL, ACADL, ACADM, ACAD9, HADHA, EHHADH, ECHS1, HSD17B10, HADH, HADHB, ACAA2, ECH1, ECI1, ECI2